# Homologous recombination - Streptococcus agalactiae 2-22 (serotype Ib)
KEGG pathway sagl03440
Organism: Streptococcus agalactiae 2-22 (serotype Ib) (Prokaryotes > Bacteria > Bacilli > Streptococcus)
The steps and any description are KEGG's general ones. This genome's genes are matched to them by orthology.
Class: Genetic Information Processing > Replication and repair

Genes:
recJ (GBS222_1036): single-strand DNA-specific exonuclease RecJ [K07462; EC 3.1.-.-]
ssb2 (GBS222_0328): single-strand binding protein [K03111]
ssb1 (GBS222_1434): single strand binding protein [K03111]
recF (GBS222_1748): recombination protein RecF [K03629]
recO (GBS222_0168): DNA repair protein RecO [K03584]
recR (GBS222_0639): recombination protein RecR [K06187]
recA (GBS222_1699): recombination protein RecA [K03553]
polA (GBS222_0144): DNA polymerase I [K02335; EC 2.7.7.7]
ruvA (GBS222_1702): Holliday junction DNA helicase [K03550]
ruvB (GBS222_0200): Holliday junction DNA helicase, subunit [K03551; EC 5.6.2.4]
recG (GBS222_1408): ATP-dependent DNA helicase RecG [K03655; EC 5.6.2.4]
GBS222_1445: putative exodeoxyribonuclease V [K03581; EC 3.1.11.5]
dnaE (GBS222_0784): DNA polymerase III (alpha subunit) [K02337; EC 2.7.7.7]
polC (GBS222_1571): DNA polymerase III (alpha subunit) [K03763; EC 2.7.7.7]
dnaN (GBS222_0002): beta subunit of DNA polymerase III [K02338; EC 2.7.7.7]
dnaX (GBS222_0699): DNA polymerase III gamma/tau subunit [K02343; EC 2.7.7.7]
holA (GBS222_0660): DNA polymerase III subunit delta [K02340; EC 2.7.7.7]
holB (GBS222_1306): DNA polymerase III (delta subunit) [K02341; EC 2.7.7.7]
GBS222_1472: DNA polymerase III subunit epsilon [K02342; EC 2.7.7.7]
priA (GBS222_0075): primosome assembly protein PriA [K04066; EC 5.6.2.4]
